AGORA 1.03 Bacteroides intestinalis 341, DSM 17393: Methionine and cysteine metabolism
Organism: Bacteroides intestinalis 341, DSM 17393
15 reactions and 18 genes.

reaction | equation | compartment | EC | gene rule | PMID
AHC: Adenosylhomocysteinase | S-Adenosyl-L-homocysteine + H2O <-> Adenosine + L-homocysteine | cytosol | - | 471870.8.peg.1481 | -
AHSERL3: O-Acetyl-L-homoserine acetate-lyase | O-Acetyl-L-homoserine + Reduced thioredoxin + thiosulfate(2-) <-> acetate + H+ + L-homocysteine + Sulfite + Oxidized thioredoxin | cytosol | - | 471870.8.peg.2829 or 471870.8.peg.4632 | -
CYSS3r: cysteine synthase (Thiosulfate) | O-Acetyl-L-serine + Reduced thioredoxin + thiosulfate(2-) <-> acetate + L-cysteine + H+ + Sulfite + Oxidized thioredoxin | cytosol | - | 471870.8.peg.3063 or 471870.8.peg.924 | -
CYSTS: Cystathionine Beta-Synthase | L-homocysteine + L-serine -> L-cystathionine + H2O | cytosol | 4.2.1.22 | - | -
CYSTGL: Cystathionine G-Lyase | L-cystathionine + H2O -> 2-Oxobutanoate + L-cysteine + Ammonium | cytosol | 4.4.1.1 | - | -
CYSTL: cystathionine b-lyase | L-cystathionine + H2O -> L-homocysteine + Ammonium + pyruvate | cytosol | 4.4.1.8 | 471870.8.peg.3325 or 471870.8.peg.4180 | -
METS: Methionine Synthase | 5-Methyltetrahydrofolate + L-homocysteine -> H+ + L-methionine + 5,6,7,8-Tetrahydrofolate | cytosol | 2.1.1.13 | 471870.8.peg.2714 or 471870.8.peg.2800 | -
METAT: Methionine Adenosyltransferase | ATP + H2O + L-methionine -> S-Adenosyl-L-methionine + phosphate + Diphosphate | cytosol | 2.5.1.6 | 471870.8.peg.962 | -
AHCYSNS_r: S-adenosylhomocysteine nucleosidase reversible | S-Adenosyl-L-homocysteine + H2O <-> Adenine + S-Ribosyl-L-homocysteine | cytosol | 3.2.2.9 | 471870.8.peg.3849 | -
AHSERL2: O-acetylhomoserine (thiol)-lyase | O-Acetyl-L-homoserine + Hydrogen sulfide -> acetate + H+ + L-homocysteine | cytosol | 2.5.1.49 | 471870.8.peg.2829 or 471870.8.peg.4632 | -
HSST: homoserine O-succinyltransferase | L-homoserine + Succinyl-CoA -> CoA + O-Succinyl-L-homoserine | cytosol | 2.3.1.46 | 471870.8.peg.4556 | -
SHSL2: O-succinylhomoserine lyase (H2S), irreversible | Hydrogen sulfide + O-Succinyl-L-homoserine -> H+ + L-homocysteine + Succinate | cytosol | 2.5.1.-, 2.5.1.48 | 471870.8.peg.2829 or 471870.8.peg.4632 | -
SERATi: Serine acetyltransferase (EC 2.3.1.30) | Acetyl-CoA + L-serine -> O-Acetyl-L-serine + CoA | cytosol | - | 471870.8.peg.1827 or 471870.8.peg.2055 or 471870.8.peg.3452 or 471870.8.peg.3560 or 471870.8.peg.925 | -
CYSS: cysteine synthase | O-Acetyl-L-serine + Hydrogen sulfide -> acetate + L-cysteine + H+ | cytosol | 2.5.1.47, 2.5.1.65 | 471870.8.peg.3063 or 471870.8.peg.924 | -
r0060: L-Serine Ammonia-Lyase Ec:4.3.1.17 | L-serine -> Ammonium + pyruvate | cytosol | - | 471870.8.peg.3616 | -